Metabolic pathways - Sandaracinus amylolyticus (part 4 of 8)
KEGG pathway samy01100
Organism: Sandaracinus amylolyticus (Prokaryotes > Bacteria > Myxococcota > Sandaracinus)
Projected from a reference pathway through KEGG orthologs, so not all of it need apply to this organism.

[Menaquinone biosynthesis, chorismate (+ polyprenyl-PP) => menaquinol (module M00116, partly present)]
(4) (1R,6R)-6-Hydroxy-2-succinylcyclohexa-2,4-diene-1-carboxylate <=> 2-Succinylbenzoate. Reaction R04031. No gene is listed for this step.
(5) 2-Succinylbenzoate <=> 2-Succinylbenzoyl-CoA. ATP + 2-Succinylbenzoate + CoA <=> AMP + Diphosphate + 2-Succinylbenzoyl-CoA (R04030, EC 6.2.1.26). Catalysed by o-succinylbenzoate---CoA ligase: DB32_008585.
(6) 2-Succinylbenzoyl-CoA <=> 1,4-Dihydroxy-2-naphthoyl-CoA. 2-Succinylbenzoyl-CoA <=> 1,4-Dihydroxy-2-naphthoyl-CoA + H2O (R07263, EC 4.1.3.36). Catalysed by naphthoate synthase: DB32_001291.
(7) 1,4-Dihydroxy-2-naphthoyl-CoA <=> 1,4-Dihydroxy-2-naphthoate. 1,4-Dihydroxy-2-naphthoyl-CoA + H2O <=> 1,4-Dihydroxy-2-naphthoate + CoA (R07262, EC 3.1.2.28). Catalysed by 1,4-dihydroxy-2-naphthoyl-CoA hydrolase: DB32_008155.
(8) 1,4-Dihydroxy-2-naphthoate + all-trans-Polyprenyl diphosphate <=> Demethylmenaquinol. all-trans-Polyprenyl diphosphate + 1,4-Dihydroxy-2-naphthoate <=> Demethylmenaquinol + Diphosphate + CO2 (R10757, EC 2.5.1.74). Catalysed by 1,4-dihydroxy-2-naphthoate polyprenyltransferase: DB32_008587.
(9) Demethylmenaquinol <=> Menaquinol. Demethylmenaquinol + S-Adenosyl-L-methionine <=> Menaquinol + S-Adenosyl-L-homocysteine (R09736, EC 2.1.1.163). Catalysed by demethylmenaquinone methyltransferase / 2-methoxy-6-polyprenyl-1,4-benzoquinol methylase: DB32_008591.

[Heme biosynthesis, bacteria, glutamyl-tRNA => coproporphyrin III => heme (module M00926, partly present)]
(1) L-Glutamyl-tRNA(Glu) <=> (S)-4-Amino-5-oxopentanoate. Reaction R04109 (DB32_006180), as in step 2 of module M00121.
(2) (S)-4-Amino-5-oxopentanoate <=> 5-Aminolevulinate. Reaction R02272 (DB32_004470), as in step 3 of module M00121.
(3) 5-Aminolevulinate <=> Porphobilinogen. Reaction R00036 (DB32_004494), as in step 4 of module M00121.
(4) Porphobilinogen <=> Hydroxymethylbilane. Reaction R00084 (DB32_006177), as in step 5 of module M00121.
(5) Hydroxymethylbilane <=> Uroporphyrinogen III. Reaction R03165 (DB32_004014), as in step 6 of module M00121.
(6) Uroporphyrinogen III <=> Coproporphyrinogen III. Reaction R03197 (DB32_002929), as in step 7 of module M00121.
(7) Coproporphyrinogen III <=> Coproporphyrin III. Coproporphyrinogen III + 3 Oxygen <=> Coproporphyrin III + 3 Hydrogen peroxide (R04178, EC 1.3.3.15). Catalysed by protoporphyrinogen/coproporphyrinogen III oxidase: DB32_002930.
(8) Coproporphyrin III <=> Fe-coproporphyrin III. Fe-coproporphyrin III + 2 H+ <=> Coproporphyrin III + Fe2+ (R11329, EC 4.99.1.9). Catalysed by protoporphyrin/coproporphyrin ferrochelatase: DB32_002538.
(9) Fe-coproporphyrin III <=> Heme. Reaction R11522. No gene is listed for this step.

[Formaldehyde assimilation, serine pathway (module M00346, partly present)]
(1) Glycine <=> L-Serine. Reaction R00945 (DB32_004249), as in step 1 of module M00140.
(2) L-Serine <=> Hydroxypyruvate. L-Serine + Glyoxylate <=> Hydroxypyruvate + Glycine (R00588, EC 2.6.1.45). Catalysed by alanine-glyoxylate transaminase / serine-glyoxylate transaminase / serine-pyruvate transaminase: DB32_002085, DB32_007915.
(3) Hydroxypyruvate <=> D-Glycerate. D-Glycerate + NAD+ <=> Hydroxypyruvate + NADH + H+ (R01388, EC 1.1.1.26). Catalysed by glyoxylate reductase: DB32_008550.
(4) D-Glycerate <=> 2-Phospho-D-glycerate. D-Glycerate + ATP <=> 2-Phospho-D-glycerate + ADP (R08572, EC 2.7.1.165). Catalysed by glycerate 2-kinase: DB32_003403.
(5) 2-Phospho-D-glycerate <=> Phosphoenolpyruvate. Reaction R00658 (DB32_004589), as in step 9 of module M00001.
(6) Phosphoenolpyruvate <=> Oxaloacetate. Reaction R00345 (DB32_003072), as in step 3 of module M00173.
(7) Oxaloacetate <=> (S)-Malate. Reaction R00342 (DB32_003679), as in step 10 of module M00009.
(8) (S)-Malate <=> L-Malyl-CoA. Reaction R01256. No gene is listed for this step.
(9) L-Malyl-CoA <=> Glyoxylate. Reaction R00473. No gene is listed for this step.
(10) Glyoxylate <=> Glycine. Reaction R00588 (DB32_002085, DB32_007915), as in step 2 of module M00346.

[Leucine degradation, leucine => acetoacetate + acetyl-CoA (module M00036, partly present)]
(1) L-Leucine <=> 4-Methyl-2-oxopentanoate. L-Leucine + 2-Oxoglutarate <=> 4-Methyl-2-oxopentanoate + L-Glutamate (R01090, EC 2.6.1.42). Catalysed by branched-chain amino acid aminotransferase: DB32_004039, DB32_004546, DB32_006067.
(2) 4-Methyl-2-oxopentanoate + Enzyme N6-(lipoyl)lysine => [Dihydrolipoyllysine-residue (2-methylpropanoyl)transferase] S-(3-methylbutanoyl)dihydrolipoyllysine. 4-Methyl-2-oxopentanoate + Thiamin diphosphate <=> 3-Methyl-1-hydroxybutyl-ThPP + CO2 (R07601, EC 1.2.4.4). Catalysed by 2-oxoisovalerate dehydrogenase E1 component subunit alpha: DB32_007734; 2-oxoisovalerate dehydrogenase E1 component subunit beta: DB32_007733. Then: 3-Methyl-1-hydroxybutyl-ThPP + Enzyme N6-(lipoyl)lysine <=> [Dihydrolipoyllysine-residue (2-methylpropanoyl)transferase] S-(3-methylbutanoyl)dihydrolipoyllysine + Thiamin diphosphate (R07602, EC 1.2.4.4). Catalysed by 2-oxoisovalerate dehydrogenase E1 component subunit alpha: DB32_007734; 2-oxoisovalerate dehydrogenase E1 component subunit beta: DB32_007733.
(3) [Dihydrolipoyllysine-residue (2-methylpropanoyl)transferase] S-(3-methylbutanoyl)dihydrolipoyllysine <=> 3-Methylbutanoyl-CoA + Enzyme N6-(dihydrolipoyl)lysine. Reaction R04097. No gene is listed for this step.
(4) Enzyme N6-(dihydrolipoyl)lysine <=> Enzyme N6-(lipoyl)lysine. Reaction R07618 (DB32_005885), as in step 6 of module M00009.
(5) From the product of step 3: 3-Methylbutanoyl-CoA <=> 3-Methylcrotonyl-CoA. 3-Methylbutanoyl-CoA + FAD <=> 3-Methylcrotonyl-CoA + FADH2 (R04095, EC 1.3.8.4, 1.3.8.7). Catalysed by acyl-CoA dehydrogenase: DB32_001651, DB32_002690, DB32_004829, DB32_006198, DB32_006477, DB32_006890; isovaleryl-CoA dehydrogenase: DB32_004384.
(6) 3-Methylcrotonyl-CoA <=> 3-Methylglutaconyl-CoA. ATP + 3-Methylcrotonyl-CoA + HCO3- <=> ADP + Orthophosphate + 3-Methylglutaconyl-CoA (R04138, EC 6.4.1.4). Catalysed by 3-methylcrotonyl-CoA carboxylase alpha subunit: DB32_001854, DB32_004587; 3-methylcrotonyl-CoA carboxylase beta subunit: DB32_004727.
(7) 3-Methylglutaconyl-CoA <=> (S)-3-Hydroxy-3-methylglutaryl-CoA. Reaction R02085. No gene is listed for this step.
(8) (S)-3-Hydroxy-3-methylglutaryl-CoA <=> Acetoacetate. (S)-3-Hydroxy-3-methylglutaryl-CoA <=> Acetyl-CoA + Acetoacetate (R01360, EC 4.1.3.4). Catalysed by hydroxymethylglutaryl-CoA lyase: DB32_004035.

[Cobalamin biosynthesis, cobyrinate a,c-diamide => cobalamin (module M00122, partly present)]
(1) Cob(II)yrinate a,c diamide <=> Adenosyl cobyrinate a,c diamide. 2 ATP + 2 Cob(II)yrinate a,c diamide + [Reduced NADPH---hemoprotein reductase] <=> 2 Triphosphate + 2 Adenosyl cobyrinate a,c diamide + [Oxidized NADPH---hemoprotein reductase] (R12184, EC 2.5.1.17). Catalysed by cob(I)alamin adenosyltransferase: DB32_001666.
(2) Adenosyl cobyrinate a,c diamide <=> Adenosyl cobyrinate hexaamide. Reaction R05225. No gene is listed for this step.
(3) Adenosyl cobyrinate hexaamide <=> Adenosyl cobinamide. Reaction R07302. No gene is listed for this step.
(4) Adenosyl cobinamide <=> Adenosyl cobinamide phosphate. Adenosyl cobinamide + ATP <=> Adenosyl cobinamide phosphate + ADP (R05221, EC 2.7.1.156). Catalysed by adenosylcobinamide kinase / adenosylcobinamide-phosphate guanylyltransferase: DB32_001472. Alternatively: Adenosyl cobinamide + GTP <=> Adenosyl cobinamide phosphate + GDP (R06558, EC 2.7.1.156). Catalysed by adenosylcobinamide kinase / adenosylcobinamide-phosphate guanylyltransferase: DB32_001472.
(5) Adenosyl cobinamide phosphate <=> Adenosine-GDP-cobinamide. Adenosyl cobinamide phosphate + GTP <=> Adenosine-GDP-cobinamide + Diphosphate (R05222, EC 2.7.7.62). Catalysed by adenosylcobinamide kinase / adenosylcobinamide-phosphate guanylyltransferase: DB32_001472.
(6) New starting compound: Dimethylbenzimidazole <=> N1-(5-Phospho-alpha-D-ribosyl)-5,6-dimethylbenzimidazole. Nicotinate D-ribonucleotide + Dimethylbenzimidazole <=> Nicotinate + N1-(5-Phospho-alpha-D-ribosyl)-5,6-dimethylbenzimidazole + H+ (R04148, EC 2.4.2.21). Catalysed by nicotinate-nucleotide--dimethylbenzimidazole phosphoribosyltransferase: DB32_005952.
(7) N1-(5-Phospho-alpha-D-ribosyl)-5,6-dimethylbenzimidazole <=> alpha-Ribazole. N1-(5-Phospho-alpha-D-ribosyl)-5,6-dimethylbenzimidazole + H2O <=> alpha-Ribazole + Orthophosphate (R04594, EC 3.1.3.73). Catalysed by alpha-ribazole phosphatase: DB32_005950.
(8) Adenosine-GDP-cobinamide + alpha-Ribazole <=> Cobamide coenzyme. Cobamide coenzyme + GMP <=> Adenosine-GDP-cobinamide + alpha-Ribazole (R05223, EC 2.7.8.26). Catalysed by adenosylcobinamide-GDP ribazoletransferase: DB32_005951.

[Siroheme biosynthesis, glutamyl-tRNA => siroheme (module M00846, partly present)]
(1) L-Glutamyl-tRNA(Glu) <=> (S)-4-Amino-5-oxopentanoate. Reaction R04109 (DB32_006180), as in step 2 of module M00121.
(2) (S)-4-Amino-5-oxopentanoate <=> 5-Aminolevulinate. Reaction R02272 (DB32_004470), as in step 3 of module M00121.
(3) 5-Aminolevulinate <=> Porphobilinogen. Reaction R00036 (DB32_004494), as in step 4 of module M00121.
(4) Porphobilinogen <=> Hydroxymethylbilane. Reaction R00084 (DB32_006177), as in step 5 of module M00121.
(5) Hydroxymethylbilane <=> Uroporphyrinogen III. Reaction R03165 (DB32_004014), as in step 6 of module M00121.
(6) Uroporphyrinogen III <=> Precorrin 2. 2 S-Adenosyl-L-methionine + Uroporphyrinogen III <=> 2 S-Adenosyl-L-homocysteine + Precorrin 2 (R03194, EC 2.1.1.107). Catalysed by uroporphyrinogen III methyltransferase / synthase: DB32_004014.
(7) Precorrin 2 <=> Sirohydrochlorin. Reaction R03947. No gene is listed for this step.
(8) Sirohydrochlorin <=> Siroheme. Siroheme + 2 H+ <=> Fe2+ + Sirohydrochlorin (R02864, EC 4.99.1.4). Catalysed by sirohydrochlorin ferrochelatase: DB32_008489.

[De novo pyrimidine biosynthesis, glutamine (+ PRPP) => UMP (module M00051, partly present)]
(1) L-Glutamine <=> Carbamoyl phosphate. 2 ATP + L-Glutamine + HCO3- + H2O <=> 2 ADP + Orthophosphate + L-Glutamate + Carbamoyl phosphate (R00575, EC 6.3.5.5). Catalysed by carbamoyl-phosphate synthase large subunit: DB32_004201; carbamoyl-phosphate synthase small subunit: DB32_003461.
(2) Carbamoyl phosphate <=> N-Carbamoyl-L-aspartate. Carbamoyl phosphate + L-Aspartate <=> Orthophosphate + N-Carbamoyl-L-aspartate (R01397, EC 2.1.3.2). Catalysed by aspartate carbamoyltransferase catalytic subunit: DB32_004460.
(3) N-Carbamoyl-L-aspartate <=> (S)-Dihydroorotate. (S)-Dihydroorotate + H2O <=> N-Carbamoyl-L-aspartate (R01993, EC 3.5.2.3). Catalysed by dihydroorotase: DB32_003462.
(4) (S)-Dihydroorotate <=> Orotate. (S)-Dihydroorotate + Quinone <=> Orotate + Hydroquinone (R01868, EC 1.3.5.2). Catalysed by dihydroorotate dehydrogenase: DB32_001037.
(5) Orotate + 5-Phospho-alpha-D-ribose 1-diphosphate <=> Orotidine 5'-phosphate. Orotidine 5'-phosphate + Diphosphate <=> Orotate + 5-Phospho-alpha-D-ribose 1-diphosphate (R01870, EC 2.4.2.10). Catalysed by orotate phosphoribosyltransferase: DB32_005257.
(6) Orotidine 5'-phosphate <=> UMP. Orotidine 5'-phosphate <=> UMP + CO2 (R00965, EC 4.1.1.23). Catalysed by orotidine-5'-phosphate decarboxylase: DB32_004238.

[Methionine biosynthesis, aspartate => homoserine => methionine (module M00017, partly present)]
(1) L-Aspartate <=> 4-Phospho-L-aspartate. Reaction R00480 (DB32_003583, DB32_004060), as in step 1 of module M00016.
(2) 4-Phospho-L-aspartate <=> L-Aspartate 4-semialdehyde. Reaction R02291 (DB32_004264), as in step 2 of module M00016.
(3) L-Aspartate 4-semialdehyde <=> L-Homoserine. L-Homoserine + NAD+ <=> L-Aspartate 4-semialdehyde + NADH + H+ (R01773, EC 1.1.1.3). Catalysed by homoserine dehydrogenase: DB32_002607. Alternatively: L-Homoserine + NADP+ <=> L-Aspartate 4-semialdehyde + NADPH + H+ (R01775, EC 1.1.1.3). Catalysed by homoserine dehydrogenase: DB32_002607.
(4) L-Homoserine <=> O-Succinyl-L-homoserine. Reaction R01777. No gene is listed for this step.
(5) O-Succinyl-L-homoserine <=> L-Cystathionine. O-Succinyl-L-homoserine + L-Cysteine <=> L-Cystathionine + Succinate (R03260, EC 2.5.1.48). Catalysed by cystathionine gamma-synthase: DB32_005266.
(6) From the product of step 3: L-Homoserine <=> O-Phospho-L-homoserine. Reaction R01771. No gene is listed for this step.
(7) O-Phospho-L-homoserine <=> L-Cystathionine. Reaction R13363. No gene is listed for this step.
(8) L-Cystathionine <=> L-Homocysteine. Reaction R01286. No gene is listed for this step.
(9) L-Homocysteine <=> L-Methionine. 5-Methyltetrahydrofolate + L-Homocysteine <=> Tetrahydrofolate + L-Methionine (R00946, EC 2.1.1.13). Catalysed by 5-methyltetrahydrofolate--homocysteine methyltransferase: DB32_004846; methionine synthase / methylenetetrahydrofolate reductase (NADH): DB32_004362.

[C5 isoprenoid biosynthesis, mevalonate pathway (module M00095, partly present)]
(1) Acetyl-CoA <=> Acetoacetyl-CoA. Reaction R00238 (DB32_000278, DB32_001564, DB32_004176, DB32_008463, DB32_001947, DB32_005864), as in step 28 of module M00087.
(2) Acetoacetyl-CoA + Acetyl-CoA <=> (S)-3-Hydroxy-3-methylglutaryl-CoA. (S)-3-Hydroxy-3-methylglutaryl-CoA + CoA <=> Acetyl-CoA + H2O + Acetoacetyl-CoA (R01978, EC 2.3.3.10). Catalysed by hydroxymethylglutaryl-CoA synthase: DB32_006705.
(3) (S)-3-Hydroxy-3-methylglutaryl-CoA <=> (R)-Mevalonate. Reaction R02082. No gene is listed for this step.
(4) (R)-Mevalonate <=> (R)-5-Phosphomevalonate. ATP + (R)-Mevalonate <=> ADP + (R)-5-Phosphomevalonate (R02245, EC 2.7.1.36). Catalysed by mevalonate kinase: DB32_000807.
(5) (R)-5-Phosphomevalonate <=> (R)-5-Diphosphomevalonate. ATP + (R)-5-Phosphomevalonate <=> ADP + (R)-5-Diphosphomevalonate (R03245, EC 2.7.4.2). Catalysed by phosphomevalonate kinase: DB32_000805.
(6) (R)-5-Diphosphomevalonate <=> Isopentenyl diphosphate. ATP + (R)-5-Diphosphomevalonate <=> ADP + Orthophosphate + Isopentenyl diphosphate + CO2 (R01121, EC 4.1.1.33). Catalysed by diphosphomevalonate decarboxylase: DB32_000806.
(7) Isopentenyl diphosphate <=> Dimethylallyl diphosphate (R01123, EC 5.3.3.2). Catalysed by isopentenyl-diphosphate Delta-isomerase: DB32_000809, DB32_006295.

[Pimeloyl-ACP biosynthesis, BioC-BioH pathway, malonyl-ACP => pimeloyl-ACP (module M00572, partly present)]
(1) Malonyl-[acyl-carrier protein] <=> Malonyl-[acp] methyl ester. Reaction R09543. No gene is listed for this step.
(2) Malonyl-[acp] methyl ester <=> 3-Ketoglutaryl-[acp] methyl ester. Malonyl-[acp] methyl ester + Malonyl-[acyl-carrier protein] <=> 3-Ketoglutaryl-[acp] methyl ester + CO2 + Acyl-carrier protein (R10115, EC 2.3.1.179, 2.3.1.41). Catalysed by 3-oxoacyl-[acyl-carrier-protein] synthase I: DB32_008340; 3-oxoacyl-[acyl-carrier-protein] synthase II: DB32_000279, DB32_000657, DB32_001409, DB32_003889, DB32_004657, DB32_004662.
(3) 3-Ketoglutaryl-[acp] methyl ester <=> 3-Hydroxyglutaryl-[acp] methyl ester. 3-Ketoglutaryl-[acp] methyl ester + NADPH + H+ <=> 3-Hydroxyglutaryl-[acp] methyl ester + NADP+ (R10116, EC 1.1.1.100). Catalysed by 3-oxoacyl-[acyl-carrier protein] reductase: DB32_000949, DB32_001412, DB32_001928, DB32_002239, DB32_002969, DB32_003887.
(4) 3-Hydroxyglutaryl-[acp] methyl ester <=> Enoylglutaryl-[acp] methyl ester. 3-Hydroxyglutaryl-[acp] methyl ester <=> Enoylglutaryl-[acp] methyl ester + H2O (R10117, EC 4.2.1.59). Catalysed by 3-hydroxyacyl-[acyl-carrier-protein] dehydratase: DB32_001413, DB32_005398.
(5) Enoylglutaryl-[acp] methyl ester <=> Glutaryl-[acp] methyl ester. Reaction R10118. No gene is listed for this step.
(6) Glutaryl-[acp] methyl ester <=> 3-Ketopimeloyl-[acp] methyl ester. Glutaryl-[acp] methyl ester + Malonyl-[acyl-carrier protein] <=> 3-Ketopimeloyl-[acp] methyl ester + CO2 + Acyl-carrier protein (R10119, EC 2.3.1.179, 2.3.1.41). Catalysed by 3-oxoacyl-[acyl-carrier-protein] synthase I: DB32_008340; 3-oxoacyl-[acyl-carrier-protein] synthase II: DB32_000279, DB32_000657, DB32_001409, DB32_003889, DB32_004657, DB32_004662.
(7) 3-Ketopimeloyl-[acp] methyl ester <=> 3-Hydroxypimeloyl-[acp] methyl ester. 3-Ketopimeloyl-[acp] methyl ester + NADPH + H+ <=> 3-Hydroxypimeloyl-[acp] methyl ester + NADP+ (R10120, EC 1.1.1.100). Catalysed by 3-oxoacyl-[acyl-carrier protein] reductase: DB32_000949, DB32_001412, DB32_001928, DB32_002239, DB32_002969, DB32_003887.
(8) 3-Hydroxypimeloyl-[acp] methyl ester <=> Enoylpimeloyl-[acp] methyl ester. 3-Hydroxypimeloyl-[acp] methyl ester <=> Enoylpimeloyl-[acp] methyl ester + H2O (R10121, EC 4.2.1.59). Catalysed by 3-hydroxyacyl-[acyl-carrier-protein] dehydratase: DB32_001413, DB32_005398.
(9) Enoylpimeloyl-[acp] methyl ester <=> Pimeloyl-[acyl-carrier protein] methyl ester. Reaction R10122. No gene is listed for this step.
(10) Pimeloyl-[acyl-carrier protein] methyl ester <=> Pimeloyl-[acyl-carrier protein]. Reaction R09725. No gene is listed for this step.

[Thiamine biosynthesis, prokaryotes, AIR (+ DXP/glycine) => TMP/TPP (module M00895, partly present)]
(1) Sulfur-carrier protein <=> Adenylyl-[sulfur-carrier protein]. Reaction R07459. No gene is listed for this step.
(2) Adenylyl-[sulfur-carrier protein] <=> Thiocarboxy-[sulfur-carrier protein]. Reaction R07461. No gene is listed for this step.
(3) New starting compound: Glycine <=> Iminoglycine. Glycine + Oxygen <=> Iminoglycine + Hydrogen peroxide (R07463, EC 1.4.3.19). Catalysed by glycine oxidase: DB32_005624.
(4) 1-Deoxy-D-xylulose 5-phosphate + Iminoglycine + Thiocarboxy-[sulfur-carrier protein] <=> 2-[(2R,5Z)-2-Carboxy-4-methylthiazol-5(2H)-ylidene]ethyl phosphate. 1-Deoxy-D-xylulose 5-phosphate + Iminoglycine + Thiocarboxy-[sulfur-carrier protein] <=> 2-[(2R,5Z)-2-Carboxy-4-methylthiazol-5(2H)-ylidene]ethyl phosphate + Sulfur-carrier protein + 2 H2O (R10247, EC 2.8.1.10). Catalysed by thiazole synthase: DB32_002956.
(5) 2-[(2R,5Z)-2-Carboxy-4-methylthiazol-5(2H)-ylidene]ethyl phosphate <=> 2-(2-Carboxy-4-methylthiazol-5-yl)ethyl phosphate. Reaction R09977. No gene is listed for this step.
(6) New starting compound: Aminoimidazole ribotide <=> 4-Amino-2-methyl-5-(phosphooxymethyl)pyrimidine. Aminoimidazole ribotide + S-Adenosyl-L-methionine <=> 4-Amino-2-methyl-5-(phosphooxymethyl)pyrimidine + 5'-Deoxyadenosine + L-Methionine + Formate + CO (R03472, EC 4.1.99.17). Catalysed by phosphomethylpyrimidine synthase: DB32_007451.
(7) 4-Amino-2-methyl-5-(phosphooxymethyl)pyrimidine <=> 4-Amino-5-hydroxymethyl-2-methylpyrimidine diphosphate. ATP + 4-Amino-2-methyl-5-(phosphooxymethyl)pyrimidine <=> ADP + 4-Amino-5-hydroxymethyl-2-methylpyrimidine diphosphate (R04509, EC 2.7.4.7). Catalysed by hydroxymethylpyrimidine/phosphomethylpyrimidine kinase: DB32_003781.
(8) 4-Amino-5-hydroxymethyl-2-methylpyrimidine diphosphate + 2-(2-Carboxy-4-methylthiazol-5-yl)ethyl phosphate <=> Thiamin monophosphate. 4-Amino-5-hydroxymethyl-2-methylpyrimidine diphosphate + 2-(2-Carboxy-4-methylthiazol-5-yl)ethyl phosphate <=> Thiamin monophosphate + Diphosphate + CO2 (R10712, EC 2.5.1.3). Catalysed by thiamine-phosphate pyrophosphorylase: DB32_002954, DB32_008496.
(9) Thiamin monophosphate <=> Thiamin diphosphate. ATP + Thiamin monophosphate <=> ADP + Thiamin diphosphate (R00617, EC 2.7.4.16). Catalysed by thiamine-monophosphate kinase: DB32_004437.

[PreQ1 biosynthesis, GTP => 7-Aminomethyl-7-deazaguanine (module M00988, partly present)]
(1) GTP <=> Formamidopyrimidine nucleoside triphosphate. Reaction R00428 (DB32_007821), as in step 1 of module M00126.
(2) Formamidopyrimidine nucleoside triphosphate <=> 2,5-Diaminopyrimidine nucleoside triphosphate. Reaction R05046 (DB32_007821), as in step 2 of module M00126.
(3) 2,5-Diaminopyrimidine nucleoside triphosphate <=> 2,5-Diamino-6-(5'-triphosphoryl-3',4'-trihydroxy-2'-oxopentyl)-amino-4-oxopyrimidine. Reaction R05048 (DB32_007821), as in step 3 of module M00126.
(4) 2,5-Diamino-6-(5'-triphosphoryl-3',4'-trihydroxy-2'-oxopentyl)-amino-4-oxopyrimidine <=> 7,8-Dihydroneopterin 3'-triphosphate. Reaction R04639 (DB32_007821), as in step 4 of module M00126.
(5) 7,8-Dihydroneopterin 3'-triphosphate <=> 6-Carboxy-5,6,7,8-tetrahydropterin. 7,8-Dihydroneopterin 3'-triphosphate + H2O <=> 6-Carboxy-5,6,7,8-tetrahydropterin + Acetaldehyde + Triphosphate (R09959, EC 4.1.2.50). Catalysed by 6-pyruvoyltetrahydropterin/6-carboxytetrahydropterin synthase: DB32_004636.
(6) 6-Carboxy-5,6,7,8-tetrahydropterin <=> 7-Carboxy-7-carbaguanine. 6-Carboxy-5,6,7,8-tetrahydropterin <=> 7-Carboxy-7-carbaguanine + Ammonia (R10002, EC 4.3.99.3). Catalysed by 7-carboxy-7-deazaguanine synthase: DB32_004637.
(7) 7-Carboxy-7-carbaguanine <=> 7-Cyano-7-carbaguanine. Reaction R09978. No gene is listed for this step.
(8) 7-Cyano-7-carbaguanine <=> 7-Aminomethyl-7-carbaguanine. Reaction R07605. No gene is listed for this step.

[Pyridoxal phosphate biosynthesis, erythrose-4P => pyridoxal-P (module M00124, partly present)]
(1) D-Erythrose 4-phosphate <=> 4-Phospho-D-erythronate. Reaction R01825. No gene is listed for this step.
(2) 4-Phospho-D-erythronate <=> 2-Oxo-3-hydroxy-4-phosphobutanoate. Reaction R04210. No gene is listed for this step.
(3) 2-Oxo-3-hydroxy-4-phosphobutanoate <=> O-Phospho-4-hydroxy-L-threonine. O-Phospho-4-hydroxy-L-threonine + 2-Oxoglutarate <=> 2-Oxo-3-hydroxy-4-phosphobutanoate + L-Glutamate (R05085, EC 2.6.1.52). Catalysed by phosphoserine aminotransferase: DB32_008657.
(4) O-Phospho-4-hydroxy-L-threonine <=> 2-Amino-3-oxo-4-phosphonooxybutyrate. O-Phospho-4-hydroxy-L-threonine + NAD+ <=> 2-Amino-3-oxo-4-phosphonooxybutyrate + NADH + H+ (R05681, EC 1.1.1.262). Catalysed by 4-hydroxythreonine-4-phosphate dehydrogenase: DB32_003492.
(5) 2-Amino-3-oxo-4-phosphonooxybutyrate <=> 3-Amino-2-oxopropyl phosphate. 2-Amino-3-oxo-4-phosphonooxybutyrate <=> 3-Amino-2-oxopropyl phosphate + CO2 (R07406, EC 1.1.1.262). Catalysed by 4-hydroxythreonine-4-phosphate dehydrogenase: DB32_003492.
(6) 3-Amino-2-oxopropyl phosphate <=> Pyridoxine phosphate. 3-Amino-2-oxopropyl phosphate + 1-Deoxy-D-xylulose 5-phosphate <=> Pyridoxine phosphate + Orthophosphate + 2 H2O (R05838, EC 2.6.99.2). Catalysed by pyridoxine 5-phosphate synthase: DB32_003769.
(7) Pyridoxine phosphate <=> Pyridoxal phosphate. Pyridoxine phosphate + Oxygen <=> Hydrogen peroxide + Pyridoxal phosphate (R00278, EC 1.4.3.5). Catalysed by pyridoxamine 5'-phosphate oxidase: DB32_005843.

[Purine degradation, xanthine => urea (module M00546, partly present)]
(1) Xanthine <=> Urate. Reaction R02103 (DB32_001529, DB32_001530, DB32_008406, DB32_008401, DB32_001531), as in step 7 of module M00958.
(2) Urate <=> 5-Hydroxyisourate. Urate + NADH + H+ + Oxygen <=> 5-Hydroxyisourate + NAD+ + H2O (R09514, EC 1.14.13.113). Catalysed by FAD-dependent urate hydroxylase: DB32_006566.
(3) 5-Hydroxyisourate <=> 5-Hydroxy-2-oxo-4-ureido-2,5-dihydro-1H-imidazole-5-carboxylate. 5-Hydroxyisourate + H2O <=> 5-Hydroxy-2-oxo-4-ureido-2,5-dihydro-1H-imidazole-5-carboxylate (R06601, EC 3.5.2.17). Catalysed by 5-hydroxyisourate hydrolase: DB32_006569.
(4) 5-Hydroxy-2-oxo-4-ureido-2,5-dihydro-1H-imidazole-5-carboxylate <=> (S)-Allantoin. 5-Hydroxy-2-oxo-4-ureido-2,5-dihydro-1H-imidazole-5-carboxylate <=> (S)-Allantoin + CO2 (R06604, EC 4.1.1.97). Catalysed by 2-oxo-4-hydroxy-4-carboxy-5-ureidoimidazoline decarboxylase: DB32_006568.
(5) (S)-Allantoin <=> Allantoate. (S)-Allantoin + H2O <=> Allantoate (R02425, EC 3.5.2.5). Catalysed by allantoinase: DB32_006567.
(6) Allantoate <=> Urea. Reaction R02422. No gene is listed for this step.

[NAD biosynthesis, tryptophan => quinolinate => NAD (module M00912, partly present)]
(1) L-Tryptophan <=> L-Formylkynurenine. L-Tryptophan + Oxygen <=> L-Formylkynurenine (R00678, EC 1.13.11.11). Catalysed by tryptophan 2,3-dioxygenase: DB32_000632.
(2) L-Formylkynurenine <=> L-Kynurenine. Reaction R01959. No gene is listed for this step.
(3) L-Kynurenine <=> 3-Hydroxy-L-kynurenine. Reaction R01960. No gene is listed for this step.
(4) 3-Hydroxy-L-kynurenine <=> 3-Hydroxyanthranilate. 3-Hydroxy-L-kynurenine + H2O <=> 3-Hydroxyanthranilate + L-Alanine (R02668, EC 3.7.1.3). Catalysed by kynureninase: DB32_001891.
(5) 3-Hydroxyanthranilate <=> 2-Amino-3-carboxymuconate semialdehyde. Reaction R02665. No gene is listed for this step.
(6) 2-Amino-3-carboxymuconate semialdehyde <=> Quinolinate. Quinolinate + H2O <=> 2-Amino-3-carboxymuconate semialdehyde (R04293). Non-enzymatic.
(7) Quinolinate <=> Nicotinate D-ribonucleotide. Reaction R03348 (DB32_003329), as in step 3 of module M00115.
(8) Nicotinate D-ribonucleotide <=> Deamino-NAD+. Reaction R03005 (DB32_005360), as in step 4 of module M00115.
(9) Deamino-NAD+ <=> NAD+. Reaction R00257 (DB32_007136), as in step 5 of module M00115.

[Methylcitrate cycle (module M00982, partly present)]
(1) Oxaloacetate + Propanoyl-CoA <=> 2-Methylcitrate. Reaction R00931. No gene is listed for this step.
(2) 2-Methylcitrate <=> 2-Methyl-trans-aconitate. Reaction R11263. No gene is listed for this step.
(3) 2-Methyl-trans-aconitate <=> (Z)-But-2-ene-1,2,3-tricarboxylate. Reaction R11264. No gene is listed for this step.
(4) (Z)-But-2-ene-1,2,3-tricarboxylate <=> (2S,3R)-3-Hydroxybutane-1,2,3-tricarboxylate. (2S,3R)-3-Hydroxybutane-1,2,3-tricarboxylate <=> (Z)-But-2-ene-1,2,3-tricarboxylate + H2O (R04425, EC 4.2.1.99). Catalysed by aconitate hydratase A / 2-methylisocitrate dehydratase: DB32_003399.
(5) (2S,3R)-3-Hydroxybutane-1,2,3-tricarboxylate <=> Succinate. (2S,3R)-3-Hydroxybutane-1,2,3-tricarboxylate <=> Pyruvate + Succinate (R00409, EC 4.1.3.30). Catalysed by isocitrate/methylisocitrate lyase: DB32_008664.
(6) Succinate <=> Fumarate. Reaction R02164 (DB32_005587, DB32_005588, DB32_002692, DB32_005586), as in step 8 of module M00009.
(7) Fumarate <=> (S)-Malate. Reaction R01082 (DB32_004722, DB32_004719), as in step 9 of module M00009.
(8) (S)-Malate <=> Oxaloacetate. Reaction R00342 (DB32_003679), as in step 10 of module M00009.

[Tyrosine degradation, tyrosine => homogentisate (module M00044, partly present)]
(1) L-Tyrosine <=> 3-(4-Hydroxyphenyl)pyruvate. L-Tyrosine + 2-Oxoglutarate <=> 3-(4-Hydroxyphenyl)pyruvate + L-Glutamate (R00734, EC 2.6.1.1, 2.6.1.9). Catalysed by aspartate aminotransferase: DB32_002077, DB32_002968, DB32_005118, DB32_007837, DB32_008655; histidinol-phosphate aminotransferase: DB32_005608.
(2) 3-(4-Hydroxyphenyl)pyruvate <=> Homogentisate. 3-(4-Hydroxyphenyl)pyruvate + Oxygen <=> Homogentisate + CO2 (R02521, EC 1.13.11.27). Catalysed by 4-hydroxyphenylpyruvate dioxygenase: DB32_001220, DB32_005165.
(3) Homogentisate <=> 4-Maleylacetoacetate. Homogentisate + Oxygen <=> 4-Maleylacetoacetate (R02519, EC 1.13.11.5). Catalysed by homogentisate 1,2-dioxygenase: DB32_005166.
(4) 4-Maleylacetoacetate <=> 4-Fumarylacetoacetate. Reaction R03181. No gene is listed for this step.
(5) 4-Fumarylacetoacetate <=> Acetoacetate + Fumarate. Acetoacetate + Fumarate <=> 4-Fumarylacetoacetate + H2O (R01364, EC 3.7.1.2). Catalysed by fumarylacetoacetate (FAA) hydrolase: DB32_005163.

[Assimilatory sulfate reduction, sulfate => H2S (module M00176, partly present)]
(1) Sulfate <=> Adenylyl sulfate. ATP + Sulfate <=> Diphosphate + Adenylyl sulfate (R00529, EC 2.7.7.4). Catalysed by sulfate adenylyltransferase subunit 1: DB32_006231; sulfate adenylyltransferase subunit 2: DB32_006232.
(2) Adenylyl sulfate <=> 3'-Phosphoadenylyl sulfate. ATP + Adenylyl sulfate <=> ADP + 3'-Phosphoadenylyl sulfate (R00509, EC 2.7.1.25). Catalysed by adenylylsulfate kinase: DB32_001938, DB32_004541.
(3) 3'-Phosphoadenylyl sulfate <=> Sulfite. Thioredoxin + 3'-Phosphoadenylyl sulfate <=> Thioredoxin disulfide + Sulfite + Adenosine 3',5'-bisphosphate (R02021, EC 1.8.4.8). Catalysed by phosphoadenosine phosphosulfate reductase: DB32_003824.
(4) Sulfite <=> Hydrogen sulfide. Hydrogen sulfide + 3 NADP+ + 3 H2O <=> Sulfite + 3 NADPH + 3 H+ (R00858, EC 1.8.1.2). Catalysed by sulfite reductase (NADPH) hemoprotein beta-component: DB32_004259.

[Histidine degradation, histidine => N-formiminoglutamate => glutamate (module M00045, partly present)]
(1) L-Histidine <=> Urocanate. L-Histidine <=> Urocanate + Ammonia (R01168, EC 4.3.1.3). Catalysed by histidine ammonia-lyase: DB32_002581, DB32_008481.
(2) Urocanate <=> 4-Imidazolone-5-propanoate. 4-Imidazolone-5-propanoate <=> Urocanate + H2O (R02914, EC 4.2.1.49). Catalysed by urocanate hydratase: DB32_003809.
(3) 4-Imidazolone-5-propanoate <=> N-Formimino-L-glutamate. 4-Imidazolone-5-propanoate + H2O <=> N-Formimino-L-glutamate (R02288, EC 3.5.2.7). Catalysed by imidazolonepropionase: DB32_003808.
(4) N-Formimino-L-glutamate <=> N-Formyl-L-glutamate. Reaction R02286. No gene is listed for this step.
(5) N-Formyl-L-glutamate <=> L-Glutamate. Reaction R00525. No gene is listed for this step.

[Isoleucine biosynthesis, pyruvate => 2-oxobutanoate (module M00535, partly present)]
(1) Pyruvate <=> (R)-2-Methylmalate. Reaction R07399. No gene is listed for this step.
(2) (R)-2-Methylmalate <=> 2-Methylmaleate. (R)-2-Methylmalate <=> 2-Methylmaleate + H2O (R03896, EC 4.2.1.35). Catalysed by 3-isopropylmalate/(R)-2-methylmalate dehydratase large subunit: DB32_004946, DB32_005208; 3-isopropylmalate/(R)-2-methylmalate dehydratase small subunit: DB32_005207.
(3) 2-Methylmaleate <=> D-erythro-3-Methylmalate. 2-Methylmaleate + H2O <=> D-erythro-3-Methylmalate (R03898, EC 4.2.1.35). Catalysed by 3-isopropylmalate/(R)-2-methylmalate dehydratase large subunit: DB32_004946, DB32_005208; 3-isopropylmalate/(R)-2-methylmalate dehydratase small subunit: DB32_005207.
(4) D-erythro-3-Methylmalate <=> 2-Oxobutanoate. 2-Oxobutanoate + CO2 + NADH + H+ <=> D-erythro-3-Methylmalate + NAD+ (R00994, EC 1.1.1.85). Catalysed by 3-isopropylmalate dehydrogenase: DB32_001708, DB32_005205.

[Guanine ribonucleotide degradation, GMP => Urate (module M00959, partly present)]
(1) GMP <=> Guanosine. GMP + H2O <=> Guanosine + Orthophosphate (R01227, EC 3.1.3.5). Catalysed by 5'-nucleotidase: DB32_001484; 5'/3'-nucleotidase: DB32_002655, DB32_004597.
(2) Guanosine <=> Guanine. Guanosine + Orthophosphate <=> Guanine + alpha-D-Ribose 1-phosphate (R02147, EC 2.4.2.1). Catalysed by purine-nucleoside phosphorylase: DB32_002888; purine-nucleoside/S-methyl-5'-thioadenosine phosphorylase / adenosine deaminase: DB32_003323.
(3) Guanine <=> Xanthine. Reaction R01676. No gene is listed for this step.
